AGORA2 Enterococcus faecalis SF21521: Glutathione metabolism
Organism: Enterococcus faecalis SF21521
4 reactions and 4 genes.

1. Alanyl Aminopeptidase (Cys-Gly) (AMPTASECG), EC 3.4.11.1, 3.4.11.2, 3.4.11.23, 3.4.13.-, 3.4.13.18
   L-cysteinylglycine + H2O → L-cysteine + Glycine  (cytosol)
   Genes: UMU_RS12800 or UMU_RS07535
   Rhea 28786; KEGG R00899; MetaNetX MNXR95828

2. Gamma-Glutamylcysteine Synthetase (GLUCYS), EC 6.3.2.2
   ATP + L-cysteine + L-glutamate → ADP + gamma-L-Glutamyl-L-cysteine + H+ + phosphate  (cytosol)
   Genes: UMU_RS16745
   Rhea 13288; KEGG R00894; MetaNetX MNXR100074

3. Glutathione Synthetase (GTHS), EC 6.3.2.3
   ATP + gamma-L-Glutamyl-L-cysteine + Glycine → ADP + Reduced glutathione + H+ + phosphate  (cytosol)
   Genes: UMU_RS16745
   Rhea 13560; KEGG R00497; MetaNetX MNXR100450

4. glutathione disulfide reductase (GTHRD), EC 1.8.1.7
   2 Reduced glutathione + NADP+ ⇌ Oxidized glutathione + H+ + NADPH  (cytosol)
   Genes: UMU_RS17500
   MetaNetX MNXR2826

Genes: UMU_RS12800, UMU_RS07535, UMU_RS16745, UMU_RS17500